One subsystem of AGORA2 Dietzia cinnamea NBRC 102147, a genome-scale metabolic model of Dietzia cinnamea NBRC 102147, version 2.01: 13 reactions and 28 genes.

reaction | equation | compartment | EC | gene rule | PMID
aldehyde dehydrogenase (aminoacetaldehyde, nad[c]) | Aminoacetaldehyde + H2O + NAD+ ⇌ Glycine + 2 H+ + NADH | cytosol | 1.2.1.3 | DCI01S_RS14100 or DCI01S_RS00025 or DCI01S_RS11615 or DCI01S_RS14460 or DCI01S_RS05745 or DCI01S_RS08770 or DCI01S_RS02880 or DCI01S_RS12055 or DCI01S_RS11445 | -
Acetyl-CoA:carbon-dioxide ligase (ADP-forming) | Acetyl-CoA + Carboxybiotin-carboxyl-carrier protein → Holocarboxylase (biotin covalent bound to Lys residue of apoC) + Malonyl-CoA | cytosol | 6.4.1.2 | (DCI01S_RS04035 or DCI01S_RS15090) and (DCI01S_RS15090 or DCI01S_RS04035) | -
2-Oxogluterate synthase | CO2 + NADH + Succinyl-CoA → 2-Oxoglutarate + CoA + NAD+ | cytosol | 1.2.4.2, 1.8.1.4, 2.3.1.61 | DCI01S_RS01665 or DCI01S_RS01665 | -
alcohol dehydrogenase (glycerol) | D-Glyceraldehyde + H+ + NADH ⇌ Glycerol + NAD+ | cytosol | 1.1.1.1 | DCI01S_RS05630 or DCI01S_RS14095 or DCI01S_RS14455 or DCI01S_RS05290 or DCI01S_RS01130 or DCI01S_RS07190 or DCI01S_RS11440 | -
Hydroxyacylglutathione Hydrolase | H2O + (R)-S-lactoylglutathionate(1-) → Reduced glutathione + H+ + D-lactate | cytosol | 3.1.2.6 | DCI01S_RS07695 or DCI01S_RS15000 | -
L-Lactate dehydrogenase, irreversible | 2 Ferricytochrome c + L-lactate → 2 Ferrocytochrome C + 2 H+ + Pyruvate | cytosol | - | DCI01S_RS14260 or DCI01S_RS10030 | -
pyruvate oxidase | H2O + Pyruvate + Ubiquinone-8 → Acetate + CO2 + Ubiquinol-8 | cytosol | 1.2.2.2 | DCI01S_RS02640 | -
acetate kinase | Acetate + ATP ⇌ Acetyl phosphate + ADP | cytosol | 2.7.2.1 | DCI01S_RS03235 | -
acylphosphatase (2) | Acetyl phosphate + H2O → Acetate + H+ + phosphate | cytosol | 3.6.1.7 | DCI01S_RS02435 | -
phosphotransacetylase | Acetyl-CoA + phosphate ⇌ Acetyl phosphate + CoA | cytosol | 2.3.1.8 | DCI01S_RS03230 | -
L-Lactate dehydrogenase (ubiquinone) | L-lactate + Ubiquinone-8 → Pyruvate + Ubiquinol-8 | cytosol | 1.1.2.3 | DCI01S_RS14260 or DCI01S_RS10030 | -
L-Lactate dehydrogenase (menaquinone) | L-lactate + Menaquinone 8 → Menaquinol 8 + Pyruvate | cytosol | 1.1.2.3 | DCI01S_RS10030 or DCI01S_RS14260 | -
phosphoenolpyruvate carboxylase, reversible | H+ + Oxaloacetate + phosphate ⇌ CO2 + H2O + Phosphoenolpyruvate | cytosol | 4.1.1.31 | DCI01S_RS07335 | -

Genes: DCI01S_RS14100, DCI01S_RS00025, DCI01S_RS11615, DCI01S_RS14460, DCI01S_RS05745, DCI01S_RS08770, DCI01S_RS02880, DCI01S_RS12055, DCI01S_RS11445, DCI01S_RS04035, DCI01S_RS15090, DCI01S_RS03235, DCI01S_RS02435, DCI01S_RS01665, DCI01S_RS05630, DCI01S_RS14095, DCI01S_RS14455, DCI01S_RS05290, DCI01S_RS01130, DCI01S_RS07190, DCI01S_RS11440, DCI01S_RS07695, DCI01S_RS15000, DCI01S_RS14260, DCI01S_RS10030, DCI01S_RS02640, DCI01S_RS07335, DCI01S_RS03230

Subsystem: Pyruvate metabolism